Pathway: Methane metabolism - Nocardia farcinica NCTC11134
KEGG pathway nfr00680
Organism: Nocardia farcinica NCTC11134 (Prokaryotes > Bacteria > Actinomycetota > Nocardia)
Projected from a reference pathway through KEGG orthologs, so not all of it need apply to this organism.
Only part of this genome's gene assignments is listed here.
Class: Metabolism > Energy metabolism

Methane is metabolized principally by methanotrophs and methanogens in the global carbon cycle. Methanotrophs consume methane as the only source of carbon, while methanogens produce methane as a metabolic byproduct. Methylotrophs, which are microorganisms that can obtain energy for growth by oxidizing one-carbon compounds, such as methanol and methane, are situated between methanotrophs and methanogens. Methanogens can obtain energy for growth by converting a limited number of substrates to methane under anaerobic conditions. Three types of methanogenic pathways are known: CO2 to methane, methanol to methane, and acetate to methane. Methanogens use 2-mercaptoethanesulfonate (CoM; coenzyme M) as the terminal methyl carrier in methanogenesis and have four enzymes for CoM biosynthesis. Coenzyme B-Coenzyme M heterodisulfide reductase (Hdr), requiring for the final reaction steps of methanogenic pathway, is divided into two types: cytoplasmic HdrABC in most methanogens and membrane-bound HdrED in Methanosarcina species. In methanotrophs and methyltrophs methane is oxidized to form formaldehyde, which is at the diverging point for further oxidation to CO2 for energy source and assimilation for biosynthesis. There are three pathways that convert formaldehyde to C2 or C3 compounds: serine pathway, ribulose monophosphate pathway, and xylulose monophosphate pathway. The first two pathways are found in prokaryotes and the third is found in yeast. As a special case of methylotrophs, various amines can be used as carbon sources in trimethylamine metabolism.

Serine biosynthesis, glycerate-3P => serine (module M00020, complete in this genome):
Step 1: 3-Phospho-D-glycerate => 3-Phosphonooxypyruvate. 3-Phospho-D-glycerate + NAD+ <=> 3-Phosphonooxypyruvate + NADH + H+ (R01513, EC 1.1.1.95). Catalysed by D-3-phosphoglycerate dehydrogenase / 2-oxoglutarate reductase: serA (ERS450000_05692).
Step 2: 3-Phosphonooxypyruvate => O-Phospho-L-serine. O-Phospho-L-serine + 2-Oxoglutarate <=> 3-Phosphonooxypyruvate + L-Glutamate (R04173, EC 2.6.1.52). Catalysed by phosphoserine aminotransferase: serC (ERS450000_03454).
Step 3: O-Phospho-L-serine => L-Serine. O-Phospho-L-serine + H2O <=> L-Serine + Orthophosphate (R00582, EC 3.1.3.3). Catalysed by phosphoserine phosphatase: serB_2 (ERS450000_05622).

F420 biosynthesis, archaea (module M00378, partly present):
Step 1: 5-Amino-6-(1-D-ribitylamino)uracil => 5-Amino-5-(4-hydroxybenzyl)-6-(D-ribitylimino)-5,6-dihydrouracil. 5-Amino-6-(1-D-ribitylamino)uracil + L-Tyrosine + S-Adenosyl-L-methionine <=> 5-Amino-5-(4-hydroxybenzyl)-6-(D-ribitylimino)-5,6-dihydrouracil + Iminoglycine + L-Methionine + 5'-Deoxyadenosine (R12161, EC 2.5.1.147). Catalysed by FO synthase: ERS450000_05176.
Step 2: 5-Amino-5-(4-hydroxybenzyl)-6-(D-ribitylimino)-5,6-dihydrouracil => 7,8-Didemethyl-8-hydroxy-5-deazariboflavin. 5-Amino-5-(4-hydroxybenzyl)-6-(D-ribitylimino)-5,6-dihydrouracil + S-Adenosyl-L-methionine <=> 7,8-Didemethyl-8-hydroxy-5-deazariboflavin + Ammonia + L-Methionine + 5'-Deoxyadenosine (R12162, EC 4.3.1.32). Catalysed by FO synthase: ERS450000_05176.
Step 3: New starting compound: (2S)-2-Phospholactate => (2S)-Lactyl-2-diphospho-5'-guanosine. (2S)-2-Phospholactate + GTP <=> (2S)-Lactyl-2-diphospho-5'-guanosine + Diphosphate (R09397, EC 2.7.7.68). Catalysed by 2-phospho-L-lactate/phosphoenolpyruvate guanylyltransferase: cofC (ERS450000_05708).
Step 4: (2S)-Lactyl-2-diphospho-5'-guanosine + 7,8-Didemethyl-8-hydroxy-5-deazariboflavin => Coenzyme F420-0. 7,8-Didemethyl-8-hydroxy-5-deazariboflavin + (2S)-Lactyl-2-diphospho-5'-guanosine <=> Coenzyme F420-0 + GMP (R09398, EC 2.7.8.28). Catalysed by LPPG:FO 2-phospho-L-lactate transferase: ERS450000_05307.
Step 5: Coenzyme F420-0 => Coenzyme F420-1. Coenzyme F420-0 + GTP + L-Glutamate <=> Coenzyme F420-1 + GDP + Orthophosphate (R09399, EC 6.3.2.31). Catalysed by dehydro coenzyme F420 reductase / coenzyme F420-0:L-glutamate ligase / coenzyme F420-1:gamma-L-glutamate ligase: ERS450000_05308.
Step 6: Coenzyme F420-1 => Coenzyme F420. Coenzyme F420-1 + GTP + L-Glutamate <=> Coenzyme F420 + GDP + Orthophosphate (R09400, EC 6.3.2.34). Catalysed by dehydro coenzyme F420 reductase / coenzyme F420-0:L-glutamate ligase / coenzyme F420-1:gamma-L-glutamate ligase: ERS450000_05308.

Formaldehyde assimilation, ribulose monophosphate pathway (module M00345, partly present):
Step 1: D-Ribulose 5-phosphate + Formaldehyde => D-arabino-Hex-3-ulose 6-phosphate. Reaction R05338.
Step 2: D-arabino-Hex-3-ulose 6-phosphate => D-Fructose 6-phosphate. Reaction R05339.
Step 3: D-Fructose 6-phosphate => D-Fructose 1,6-bisphosphate. ATP + D-Fructose 6-phosphate <=> ADP + D-Fructose 1,6-bisphosphate (R00756, EC 2.7.1.11). Catalysed by ATP-dependent phosphofructokinase / diphosphate-dependent phosphofructokinase: pfkA (ERS450000_05669).
Step 4: D-Fructose 1,6-bisphosphate <=> D-Glyceraldehyde 3-phosphate. D-Fructose 1,6-bisphosphate <=> Glycerone phosphate + D-Glyceraldehyde 3-phosphate (R01068, EC 4.1.2.13). Catalysed by fructose-bisphosphate aldolase, class II: fba (ERS450000_04488).

Further reactions:
Glycine => L-Serine. 5,10-Methylenetetrahydrofolate + Glycine + H2O <=> Tetrahydrofolate + L-Serine (R00945, EC 2.1.2.1). Catalysed by glycine hydroxymethyltransferase: glyA1 (ERS450000_05103).
2-Phospho-D-glycerate <=> Phosphoenolpyruvate. 2-Phospho-D-glycerate <=> Phosphoenolpyruvate + H2O (R00658, EC 4.2.1.11). Catalysed by enolase 1/2/3: eno (ERS450000_05051).
Phosphoenolpyruvate => Oxaloacetate. Orthophosphate + Oxaloacetate <=> H2O + Phosphoenolpyruvate + CO2 (R00345, EC 4.1.1.31). Catalysed by phosphoenolpyruvate carboxylase: ppc (ERS450000_02179).
Oxaloacetate => (S)-Malate. (S)-Malate + NAD+ <=> Oxaloacetate + NADH + H+ (R00342, EC 1.1.1.37). Catalysed by malate dehydrogenase: mdh (ERS450000_00391).
Acetate <=> Acetyl phosphate. ATP + Acetate <=> ADP + Acetyl phosphate (R00315, EC 2.7.2.1). Catalysed by acetate kinase: ackA (ERS450000_04526).
Acetyl phosphate <=> Acetyl-CoA. Acetyl-CoA + Orthophosphate <=> CoA + Acetyl phosphate (R00230, EC 2.3.1.8). Catalysed by phosphate acetyltransferase: pta (ERS450000_04525).
Acetate <=> Acetyl-CoA. ATP + Acetate + CoA <=> AMP + Diphosphate + Acetyl-CoA (R00235, EC 6.2.1.1). Catalysed by acetyl-CoA synthetase: hcl_1 (ERS450000_01695), acsA_2 (ERS450000_02321), acsA_3 (ERS450000_03893), acs_2 (ERS450000_05763).
(2R)-3-Sulfolactate => 3-Sulfopyruvate. (2R)-3-Sulfolactate + NAD+ <=> 3-Sulfopyruvate + NADH + H+ (R07136, EC 1.1.1.37). Catalysed by malate dehydrogenase: mdh.
D-Fructose 1,6-bisphosphate => D-Fructose 6-phosphate. D-Fructose 1,6-bisphosphate + H2O <=> D-Fructose 6-phosphate + Orthophosphate (R00762, EC 3.1.3.11). Catalysed by fructose-1,6-bisphosphatase II: glpX (ERS450000_05115).
L-Serine => 5,10-Methylenetetrahydromethanopterin. L-Serine + 5,6,7,8-Tetrahydromethanopterin <=> 5,10-Methylenetetrahydromethanopterin + Glycine + H2O (R09099, EC 2.1.2.1). Catalysed by glycine hydroxymethyltransferase: glyA1.
2-Phospho-D-glycerate <=> 3-Phospho-D-glycerate (R01518, EC 5.4.2.11). Catalysed by 2,3-bisphosphoglycerate-dependent phosphoglycerate mutase: gpmA (ERS450000_04694); 2,3-bisphosphoglycerate-dependent phosphoglycerate mutase: cobC_1 (ERS450000_01363).
Phosphoenolpyruvate => Enolpyruvoyl-2-diphospho-5'-guanosine. Phosphoenolpyruvate + GTP <=> Enolpyruvoyl-2-diphospho-5'-guanosine + Diphosphate (R12646, EC 2.7.7.105). Catalysed by 2-phospho-L-lactate/phosphoenolpyruvate guanylyltransferase: cofC.
Enolpyruvoyl-2-diphospho-5'-guanosine + 7,8-Didemethyl-8-hydroxy-5-deazariboflavin => Dehydro coenzyme F420-0. Enolpyruvoyl-2-diphospho-5'-guanosine + 7,8-Didemethyl-8-hydroxy-5-deazariboflavin <=> GMP + Dehydro coenzyme F420-0 (R12648, EC 2.7.8.28). Catalysed by LPPG:FO 2-phospho-L-lactate transferase: ERS450000_05307.
Dehydro coenzyme F420-0 => Coenzyme F420-0. Coenzyme F420-0 + FMN <=> Dehydro coenzyme F420-0 + Reduced FMN (R12720, EC 1.3.8.17). Catalysed by dehydro coenzyme F420 reductase / coenzyme F420-0:L-glutamate ligase / coenzyme F420-1:gamma-L-glutamate ligase: ERS450000_05308.
Formaldehyde => Formate + Methanol. 2 Formaldehyde + H2O <=> Formate + Methanol (R00614, EC 1.2.98.1). Catalysed by formaldehyde dismutase / methanol dehydrogenase: thcE (ERS450000_01873).
S-(Hydroxymethyl)glutathione => S-Formylglutathione. S-(Hydroxymethyl)glutathione + NAD+ <=> S-Formylglutathione + NADH + H+ (R06983, EC 1.1.1.284). Catalysed by S-(hydroxymethyl)glutathione dehydrogenase / alcohol dehydrogenase: ERS450000_00649, frmA (ERS450000_02557).
Methylamine => N-Methyl-L-glutamate. Methylamine + L-Glutamate <=> Ammonia + N-Methyl-L-glutamate (R01586, EC 2.1.1.21). Catalysed by methylamine---glutamate N-methyltransferase subunit A: glmS_1 (ERS450000_02000); methylamine---glutamate N-methyltransferase subunit B: ERS450000_02001; methylamine---glutamate N-methyltransferase subunit C: gltB_1 (ERS450000_02002).

Modules complete in this genome:
Serine biosynthesis, glycerate-3P => serine (M00020)
